Valine, leucine and isoleucine biosynthesis in Sutterella wadsworthensis
Subsystem of 40545.0 (lanl/friendlyNets), a genome-scale metabolic model of Sutterella wadsworthensis. It holds 7 reactions and 7 genes.
The model file names no subsystems; reactions are grouped by the subsystem or pathway that their identifiers have in BiGG, VMH, KEGG or MetaCyc, so a group may be only a fragment of its pathway.

1. acetyl-CoA:3-methyl-2-oxobutanoate C-acetyltransferase (thioester-hydrolysing, carboxymethyl-forming), EC 2.3.3.13, 4.1.3.12
   H2O + Acetyl-CoA + 3-Methyl-2-oxobutanoate → 2-Isopropylmalate + CoA + H+  (cytosol)
   Genes: QQS89027.1

2. 2-Isopropylmalate hydro-lyase, EC 4.2.1.33
   2-Isopropylmalate ⇌ H2O + 2-Isopropylmaleate  (cytosol)
   Genes: QQS89030.1 or QQS90781.1 or QQS90780.1 or QQS89029.1 or ((QQS89030.1 or QQS90781.1) and (QQS90780.1 or QQS89029.1))

3. 3-Isopropylmalate hydro-lyase, EC 4.2.1.33
   3-Isopropylmalate ⇌ 2-Isopropylmaleate + H2O  (cytosol)
   Genes: QQS89030.1 or QQS90781.1 or QQS90780.1 or QQS89029.1 or ((QQS89030.1 or QQS90781.1) and (QQS90780.1 or QQS89029.1))

4. 3-Isopropylmalate:NAD+ oxidoreductase, EC 1.1.1.85
   NAD + 3-Isopropylmalate ⇌ 2-isopropyl-3-oxosuccinate + NADH + H+  (cytosol)
   Genes: QQS89028.1

5. 2-Oxo-4-methyl-3-carboxypentanoate decarboxylation
   H+ + 2-isopropyl-3-oxosuccinate → CO2 + 4MOP  (cytosol)

6. (R)-2,3-Dihydroxy-3-methylpentanoate hydro-lyase, EC 4.2.1.9
   2,3-Dihydroxy-3-methylvalerate → H2O + 3MOP  (cytosol)
   Genes: QQS88823.1

7. (2R,3S)-3-methylmalate:NAD+ oxidoreductase, EC 1.1.1.85
   NADH + CO2 + 2-Oxobutyrate ⇌ D-erythro-3-Methylmalate + NAD  (cytosol)
   Genes: QQS89028.1